One subsystem of RBA model of TFA model of The Consensus Genome-Scale Metabolic Model of Yeast (SchubertP/DeleteriousGenes), a genome-scale metabolic model of Saccharomyces cerevisiae S288C: 7 reactions and 4 genes.

reaction | equation | compartment | EC | gene rule | PMID
8-amino-7-oxononanoate synthase | H+ + L-alanine + pimeloyl-CoA → 8-amino-7-oxononanoate + CO2 + CoA + flux forward coupling for R_r_0094 | cytoplasm | - | - | 16269718
adenosylmethionine-8-amino-7-oxononanoate transaminase | 8-amino-7-oxononanoate + S-adenosyl-L-methionine → 7,8-diaminononanoate + S-adenosyl-4-methylthio-2-oxobutanoate + flux forward coupling for R_AMAOTr + fwd efficiency AMAOTr_enzyme | cytoplasm | 2.6.1.62 | BIO3 | -
adenosylmethionine-8-amino-7-oxononanoate transaminase (rev) | 7,8-diaminononanoate + S-adenosyl-4-methylthio-2-oxobutanoate → 8-amino-7-oxononanoate + S-adenosyl-L-methionine + flux reverse coupling for R_AMAOTr + rev efficiency AMAOTr_enzyme | cytoplasm | 2.6.1.62 | BIO3 | -
dethiobiotin synthase | 7,8-diaminononanoate + ATP + CO2 → ADP + dethiobiotin + 3 H+ + phosphate + flux forward coupling for R_DBTS + fwd efficiency DBTS_enzyme | cytoplasm | 6.3.3.3 | BIO4 | -
biotin synthase | dethiobiotin + polysulphur + rev efficiency r_0229_enzyme ⇌ biotin + fwd efficiency r_0229_enzyme | cytoplasm | 2.8.1.6 | BIO2 | -
biotin-[acetyl-CoA-carboxylase] ligase | ATP + biotin + H+ → biotinyl-5'-AMP + diphosphate + flux forward coupling for R_BACCL + fwd efficiency BACCL_enzyme | cytoplasm | 6.3.4.-, 6.3.4.10, 6.3.4.11, 6.3.4.15, 6.3.4.9 | BPL1 | 9688262
dethiobiotin synthase (rev) | ADP + dethiobiotin + 3 H+ + phosphate → 7,8-diaminononanoate + ATP + CO2 + flux reverse coupling for R_DBTS + rev efficiency DBTS_enzyme | cytoplasm | 6.3.3.3 | BIO4 | -

Subsystem: Biotin metabolism